Cardiolipin Biosynthesis CL(i-14:0/18:0/i-21:0/24:0) (SMP0320677)

Organism: Mus musculus
Category: Metabolite Pathway / Metabolic

Summary
Cardiolipin (CL) is an important component of the inner mitochondrial membrane where it constitutes about 20% of the total lipid composition. It is essential for the optimal function of numerous enzymes that are involved in mitochondrial energy metabolism (Wikipedia). Cardiolipin biosynthesis occurs mainly in the mitochondria, but there also exists an alternative synthesis route for CDP-diacylglycerol that takes place in the endoplasmic reticulum. This second route may supplement this pathway. All membrane-localized enzymes are coloured dark green in the image. First, dihydroxyacetone phosphate (or glycerone phosphate) from glycolysis is used by the cytosolic enzyme glycerol-3-phosphate dehydrogenase [NAD(+)] to synthesize sn-glycerol 3-phosphate. Second, the mitochondrial outer membrane enzyme glycerol-3-phosphate acyltransferase esterifies an acyl-group to the sn-1 position of sn-glycerol 3-phosphate to form 1-acyl-sn-glycerol 3-phosphate (lysophosphatidic acid or LPA). Third, the enzyme 1-acyl-sn-glycerol-3-phosphate acyltransferase converts LPA into phosphatidic acid (PA or 1,2-diacyl-sn-glycerol 3-phosphate) by esterifying an acyl-group to the sn-2 position of the glycerol backbone. PA is then transferred to the inner mitochondrial membrane to continue cardiolipin synthesis. Fourth, magnesium-dependent phosphatidate cytidylyltransferase catalyzes the conversion of PA into CDP-diacylglycerol. Fifth, CDP-diacylglycerol--glycerol-3-phosphate 3-phosphatidyltransferase synthesizes phosphatidylglycerophosphate (PGP). Sixth, phosphatidylglycerophosphatase and protein-tyrosine phosphatase dephosphorylates PGP to form phosphatidylglycerol (PG). Last, cardiolipin synthase catalyzes the synthesis of cardiolipin by transferring a phosphatidyl group from a second CDP-diacylglycerol to PG. It requires a divalent metal cation cofactor.

Proteins
Glycerol-3-phosphate dehydrogenase [NAD(+)], cytoplasmic (Gpd1, P13707); Glycerol-3-phosphate dehydrogenase [NAD(+)], cytoplasmic (Gpd1, Q5DTS5); 1-Acyl-sn-glycerol-3-phosphate acyltransferase epsilon (Agpat5, Q9D1E8); 1-acyl-sn-glycerol-3-phosphate acyltransferase epsilon (Agpat5, Q8CGN6); Phosphatidate cytidylyltransferase 2 (Cds2, Q99L43); Phosphatidate cytidylyltransferase 2 (Cds2, Q6NSU1); CDP-diacylglycerol--glycerol-3-phosphate 3-phosphatidyltransferase, mitochondrial (Pgs1, Q8BHF7); CDP-diacylglycerol--glycerol-3-phosphate 3-phosphatidyltransferase, mitochondrial (Pgs1, Q8R4R7); Phosphatidylglycerophosphatase and protein-tyrosine phosphatase 1 (Ptpmt1, Q66GT5); Phosphatidylglycerophosphatase and protein-tyrosine phosphatase 1 (Ptpmt1, Q9D622); Glycerol-3-phosphate acyltransferase; Cardiolipin synthase

Genes in the diagram
Gpam, Crls1

Metabolites
Coenzyme A; Cytidine monophosphate; Cytidine triphosphate; Dihydroxyacetone phosphate; Glycerol 3-phosphate; Hydrogen Ion; Isotetradecanoyl-CoA; LysoPA(i-14:0/0:0); NAD; NADH; PG(16:0/16:0); Phosphate; Pyrophosphate; Stearoyl-CoA; Water

Reactions among these elements
1. Dihydroxyacetone phosphate + NADH => Glycerol 3-phosphate + NAD; catalyst: Glycerol-3-phosphate dehydrogenase [NAD(+)], cytoplasmic (Gpd1)
2. Isotetradecanoyl-CoA + Glycerol 3-phosphate => Coenzyme A + LysoPA(i-14:0/0:0); catalyst: Glycerol-3-phosphate acyltransferase

References
PMID 3027100, PMID 3755721, PMID 3015943, PMID 1721057, PMID 16682971, PMID 16141072